Purine metabolism in Yarrowia lipolytica
Subsystem of v4.1.2 (Halion1/dFBA-Y.lipo), a genome-scale metabolic model of Yarrowia lipolytica. It holds 85 reactions and 52 genes.

1. 3',5'-cyclic-nucleotide phosphodiesterase, EC 3.1.4.53
   3',5'-cyclic dAMP + H2O → dAMP + H+  (cytoplasm)
   Genes: YALI0A08041g
   Note: Reaction included due to orthology with S. cerevisiae gene, added by getModelFromHomology

2. 3',5'-cyclic-nucleotide phosphodiesterase, EC 3.1.4.53
   3',5'-cyclic IMP + H2O → H+ + IMP  (cytoplasm)
   Genes: YALI0A08041g
   Note: Reaction included due to orthology with S. cerevisiae gene, added by getModelFromHomology

3. 5'-nucleotidase (IMP), EC 3.1.3.99
   H2O + IMP → inosine + phosphate  (cytoplasm)
   Genes: YALI0E11913g
   Evidence: PMID 12735798
   Note: Reaction included due to orthology and bidirectional BLAST with S. cerevisiae gene, added by getModelFromHomology

4. inosine phosphorylase, EC 2.4.2.1
   inosine + phosphate ⇌ alpha-D-ribose 1-phosphate + hypoxanthine  (cytoplasm)
   Genes: YALI0F30129g
   Evidence: PMID 23670538
   Note: Reaction included due to orthology and bidirectional BLAST with S. cerevisiae gene, added by getModelFromHomology

5. phosphopentomutase, EC 5.4.2.2, 5.4.2.7
   alpha-D-ribose 1-phosphate ⇌ ribose-5-phosphate  (cytoplasm)
   Genes: YALI0E02090g or YALI0E02244g
   Note: Reaction included due to orthology and bidirectional BLAST with S. cerevisiae gene, added by getModelFromHomology

6. phosphoribosylpyrophosphate synthetase, EC 2.7.6.1
   ATP + ribose-5-phosphate → AMP + H+ + PRPP  (cytoplasm)
   Genes: (YALI0E32351g and YALI0B00836g) or (YALI0F25047g and YALI0B13552g)
   Evidence: PMID 10212224
   Note: Reaction included due to orthology and bidirectional BLAST with S. cerevisiae gene, added by getModelFromHomology, manual curated grRules

7. adenine phosphoribosyltransferase, EC 2.4.2.7
   adenine + PRPP → AMP + diphosphate  (cytoplasm)
   Genes: YALI0D05797g
   Evidence: PMID 9864350
   Note: Reaction included due to orthology with S. cerevisiae gene, added by getModelFromHomology

8. guanine phosphoribosyltransferase, EC 2.4.2.8
   guanine + PRPP → diphosphate + GMP  (cytoplasm)
   Genes: YALI0E16753g
   Note: Reaction included due to orthology and bidirectional BLAST with S. cerevisiae gene, added by getModelFromHomology

9. guanylate kinase, EC 2.7.4.8
   ATP + GMP → ADP + GDP  (cytoplasm)
   Genes: YALI0C16434g
   Note: Reaction included due to orthology with S. cerevisiae gene, added by getModelFromHomology

10. guanylate kinase (GMP:dATP), EC 2.7.4.8
   dATP + GMP ⇌ dADP + GDP  (cytoplasm)
   Genes: YALI0C16434g
   Note: Reaction included due to orthology with S. cerevisiae gene, added by getModelFromHomology

11. nucleoside diphosphate kinase, EC 2.7.4.6
   ATP + dADP → ADP + dATP  (cytoplasm)
   Genes: YALI0F09229g
   Note: Reaction included due to orthology with S. cerevisiae gene, added by getModelFromHomology

12. hypoxanthine phosphoribosyltransferase (Hypoxanthine), EC 2.4.2.8
   hypoxanthine + PRPP → diphosphate + IMP  (cytoplasm)
   Genes: YALI0E16753g
   Note: Reaction included due to orthology and bidirectional BLAST with S. cerevisiae gene, added by getModelFromHomology

13. adenylosuccinate synthase, EC 6.3.4.4
   GTP + IMP + L-aspartate → adenylo-succinate + GDP + 2 H+ + phosphate  (cytoplasm)
   Genes: YALI0E28963g
   Note: Reaction included due to orthology and bidirectional BLAST with S. cerevisiae gene, added by getModelFromHomology

14. adenylosuccinate lyase, EC 4.3.2.2
   adenylo-succinate ⇌ AMP + fumarate  (cytoplasm)
   Genes: YALI0B17402g
   Note: Reaction included due to orthology and bidirectional BLAST with S. cerevisiae gene, added by getModelFromHomology

15. IMP dehydrogenase, EC 1.1.1.205
   H2O + IMP + NAD → H+ + NADH + xanthosine-5-phosphate  (cytoplasm)
   Genes: YALI0D21530g
   Evidence: PMID 11003640
   Note: Reaction included due to orthology and bidirectional BLAST with S. cerevisiae gene, added by getModelFromHomology

16. GMP synthase, EC 6.3.5.2
   ATP + H2O + L-glutamine + xanthosine-5-phosphate → AMP + diphosphate + GMP + 2 H+ + L-glutamate  (cytoplasm)
   Genes: YALI0B16104g
   Note: Reaction included due to orthology and bidirectional BLAST with S. cerevisiae gene, added by getModelFromHomology

17. inosine monophosphate cyclohydrolase, EC 2.1.2.3, 3.5.4.10
   phosphoribosyl-formamido-carboxamide ⇌ H2O + IMP  (cytoplasm)
   Genes: YALI0D24409g
   Note: Reaction included due to orthology and bidirectional BLAST with S. cerevisiae gene, added by getModelFromHomology

18. phosphoribosylpyrophosphate amidotransferase, EC 2.4.2.14
   H2O + L-glutamine + PRPP → 5-phosphoribosylamine + diphosphate + L-glutamate  (cytoplasm)
   Genes: YALI0B15304g
   Note: Reaction included due to orthology and bidirectional BLAST with S. cerevisiae gene, added by getModelFromHomology

19. phosphoribosylglycinamidine synthetase, EC 6.3.3.1, 6.3.4.13
   5-phosphoribosylamine + ATP + L-glycine → 5-phospho-ribosyl-glycineamide + ADP + H+ + phosphate  (cytoplasm)
   Genes: YALI0F21010g
   Note: Reaction included due to orthology and bidirectional BLAST with S. cerevisiae gene, added by getModelFromHomology

20. glycinamide ribotide transformylase, EC 2.1.2.2
   10-formyl-THF + 5-phospho-ribosyl-glycineamide → 5'-phosphoribosyl-N-formylglycineamide + H+ + THF  (cytoplasm)
   Genes: YALI0D03069g
   Note: Reaction included due to orthology and bidirectional BLAST with S. cerevisiae gene, added by getModelFromHomology

21. 5'-phosphoribosylformyl glycinamidine synthetase, EC 6.3.5.3
   5'-phosphoribosyl-N-formylglycineamide + ATP + H2O + L-glutamine → 5'-phosphoribosyl-N-formylglycineamidine + ADP + H+ + L-glutamate + phosphate  (cytoplasm)
   Genes: YALI0F30019g
   Note: Reaction included due to orthology and bidirectional BLAST with S. cerevisiae gene, added by getModelFromHomology

22. phopshoribosylaminoimidazole synthetase, EC 6.3.3.1, 6.3.4.13
   5'-phosphoribosyl-N-formylglycineamidine + ATP → 5'-phosphoribosyl-5-aminoimidazole + ADP + 2 H+ + phosphate  (cytoplasm)
   Genes: YALI0F21010g
   Note: Reaction included due to orthology and bidirectional BLAST with S. cerevisiae gene, added by getModelFromHomology

23. phosphoribosylaminoimidazole-carboxylase, EC 4.1.1.21
   5'-phosphoribosyl-5-aminoimidazole + ATP + CO2 + H2O → ADP + H+ + phosphate + phosphoribosyl-carboxy-aminoimidazole  (cytoplasm)
   Genes: YALI0B23188g
   Note: Reaction included due to orthology and bidirectional BLAST with S. cerevisiae gene, added by getModelFromHomology

24. phosphoribosyl amino imidazolesuccinocarbozamide synthetase, EC 6.3.2.6
   ATP + L-aspartate + phosphoribosyl-carboxy-aminoimidazole → 5'-phosphoribosyl-4-(N-succinocarboxamide)-5-aminoimidazole + ADP + H+ + phosphate  (cytoplasm)
   Genes: YALI0E33033g
   Note: Reaction included due to orthology and bidirectional BLAST with S. cerevisiae gene, added by getModelFromHomology

25. adenylosuccinate lyase (AICAR), EC 4.3.2.2
   5'-phosphoribosyl-4-(N-succinocarboxamide)-5-aminoimidazole → AICAR + fumarate  (cytoplasm)
   Genes: YALI0B17402g
   Note: Reaction included due to orthology and bidirectional BLAST with S. cerevisiae gene, added by getModelFromHomology

26. phosphoribosylaminoimidazolecarboxamide formyltransferase, EC 2.1.2.3, 3.5.4.10
   10-formyl-THF + AICAR ⇌ phosphoribosyl-formamido-carboxamide + THF  (cytoplasm)
   Genes: YALI0D24409g
   Note: Reaction included due to orthology and bidirectional BLAST with S. cerevisiae gene, added by getModelFromHomology

27. glycinamide ribonucleotide transformylase, EC 2.1.2.-
   5-phospho-ribosyl-glycineamide + ATP + formate → 5'-phosphoribosyl-N-formylglycineamide + ADP + phosphate  (cytoplasm)
   Genes: YALI0B23188g
   Note: Reaction curated by previous model reconstruction (iNL895, iYL619_PCP, etc.)

28. guanosine phosphorylase, EC 2.4.2.1
   guanosine + phosphate ⇌ alpha-D-ribose 1-phosphate + guanine  (cytoplasm)
   Genes: YALI0F30129g
   Evidence: PMID 23670538
   Note: Reaction included due to orthology and bidirectional BLAST with S. cerevisiae gene, added by getModelFromHomology

29. guanine deaminase, EC 3.5.4.3
   guanine + H+ + H2O → 9H-xanthine + ammonium  (cytoplasm)
   Genes: YALI0E25740g
   Evidence: PMID 15565584
   Note: Reaction included due to orthology and bidirectional BLAST with S. cerevisiae gene, added by getModelFromHomology

30. xanthine dehydrogenase, EC 1.17.1.4
   9H-xanthine + H2O + NAD → H+ + NADH + urate  (cytoplasm)
   Genes: YALI0A06974g
   Note: Manual curation from iYali4

31. urate oxidase, EC 1.7.3.3
   H2O + oxygen + urate → hydrogen peroxide + 5-hydroxyisourate  (cytoplasm)
   Genes: YALI0F09251g
   Note: Manual curation from iYali4

32. hydroxyisourate hydrolase, EC 3.5.2.17
   H2O + 5-hydroxyisourate → OHCU  (cytoplasm)
   Genes: YALI0F22605g
   Note: Manual curation from iYali4

33. OHCU decarboxylase, EC 4.1.1.97
   OHCU ⇌ allantoin + CO2  (cytoplasm)
   Genes: YALI0A01111g
   Note: Manual curation from iYali4

34. allantoinase, reaction, EC 3.5.2.5
   allantoin + H2O ⇌ allantoate + H+  (cytoplasm)
   Genes: YALI0F23243g
   Evidence: PMID 4604238
   Note: Reaction included due to orthology and bidirectional BLAST with S. cerevisiae gene, added by getModelFromHomology

35. allantoate amidinohydrolase, EC 3.5.3.4
   allantoate + H2O ⇌ urea + ureidoglycolic acid  (cytoplasm)
   Genes: YALI0D18337g
   Evidence: PMID 4604238
   Note: Reaction included due to orthology and bidirectional BLAST with S. cerevisiae gene, added by getModelFromHomology

36. ureidoglycolate hydrolase, EC 4.3.2.3
   2 H+ + H2O + ureidoglycolic acid → 2 ammonium + CO2 + glyoxylate  (cytoplasm)
   Genes: YALI0F06710g
   Evidence: PMID 1776360
   Note: Reaction included due to orthology with S. cerevisiae gene, added by getModelFromHomology

37. 3',5'-cyclic-nucleotide phosphodiesterase, EC 3.1.4.53
   3',5'-cyclic CMP + H2O → CMP + H+  (cytoplasm)
   Genes: YALI0A08041g
   Note: Reaction included due to orthology with S. cerevisiae gene, added by getModelFromHomology

38. adenosine kinase, EC 2.7.1.20
   adenosine + ATP → ADP + AMP + H+  (cytoplasm)
   Genes: YALI0F23463g
   Note: Reaction included due to orthology and bidirectional BLAST with S. cerevisiae gene, added by getModelFromHomology

39. adenosine monophosphate deaminase, EC 3.5.4.6
   AMP + H+ + H2O → ammonium + IMP  (cytoplasm)
   Genes: YALI0E11495g
   Note: Reaction included due to orthology and bidirectional BLAST with S. cerevisiae gene, added by getModelFromHomology

40. adenylate cyclase, EC 4.6.1.1
   ATP → 3',5'-cyclic AMP + diphosphate  (cytoplasm)
   Genes: YALI0B18759g
   Note: Reaction included due to orthology with S. cerevisiae gene, added by getModelFromHomology

41. 3',5'-cyclic-nucleotide phosphodiesterase, EC 3.1.4.17, 3.1.4.53
   3',5'-cyclic AMP + H2O → AMP + H+  (cytoplasm)
   Genes: YALI0A08041g or YALI0E32527g
   Note: Reaction included due to orthology with S. cerevisiae gene, added by getModelFromHomology

42. adenylate kinase, EC 2.7.4.3
   AMP + ATP → 2 ADP  (cytoplasm)
   Genes: YALI0B00704g
   Note: Reaction included due to bidirectional BLAST with S. cerevisiae gene, added by getModelFromHomology

43. adenylate kinase, EC 2.7.4.10
   AMP + ATP → 2 ADP  (mitochondrion)
   Genes: YALI0F26521g
   Note: Reaction included due to orthology and bidirectional BLAST with S. cerevisiae gene, added by getModelFromHomology

44. adenylate kinase (GTP), EC 2.7.4.10
   AMP + GTP ⇌ ADP + GDP  (mitochondrion)
   Genes: YALI0F26521g
   Note: Reaction included due to orthology and bidirectional BLAST with S. cerevisiae gene, added by getModelFromHomology

45. ATP adenylyltransferase, EC 2.7.7.5, 2.7.7.53
   ADP + ATP + H+ → P(1),P(4)-bis(5'-adenosyl) tetraphosphate + phosphate  (cytoplasm)
   Genes: YALI0F30349g
   Note: Reaction included due to orthology with S. cerevisiae gene, added by getModelFromHomology

46. Ap4A hydrolase, EC 3.6.1.29
   H2O + P(1),P(4)-bis(5'-adenosyl) tetraphosphate ⇌ 2 ADP + 2 H+  (cytoplasm)
   Genes: YALI0E32736g
   Note: Reaction curated in iYali4.0

47. ATPase, cytosolic, EC 3.6.1.5, 3.6.3.6
   ATP [cytoplasm] + H2O [cytoplasm] → ADP [cytoplasm] + H+ [extracellular] + phosphate [cytoplasm]
   Genes: YALI0B22066g
   Evidence: PMID 10409709
   Note: Reaction included due to orthology and bidirectional BLAST with S. cerevisiae gene, added by getModelFromHomology, manual curated grRules

48. nucleoside diphosphatase, EC 3.6.1.5
   ADP + H2O → AMP + H+ + phosphate  (cytoplasm)
   Genes: YALI0C19712g
   Evidence: PMID 10409709
   Note: Reaction included due to orthology and bidirectional BLAST with S. cerevisiae gene, added by getModelFromHomology

49. nucleoside diphosphatase, EC 3.6.1.5
   GDP + H2O → GMP + H+ + phosphate  (cytoplasm)
   Genes: YALI0C19712g
   Evidence: PMID 10409709
   Note: Reaction included due to orthology and bidirectional BLAST with S. cerevisiae gene, added by getModelFromHomology

50. nucleoside diphosphatase, EC 3.6.1.5
   H2O + UDP → H+ + phosphate + UMP  (cytoplasm)
   Genes: YALI0C19712g
   Evidence: PMID 10409709
   Note: Reaction included due to orthology and bidirectional BLAST with S. cerevisiae gene, added by getModelFromHomology

51. nucleoside diphosphate kinase, EC 2.7.4.6
   ATP + dTDP → ADP + dTTP  (cytoplasm)
   Genes: YALI0F09229g
   Note: Reaction included due to orthology with S. cerevisiae gene, added by getModelFromHomology

52. nucleoside diphosphate kinase, EC 2.7.4.6
   ATP + GDP → ADP + GTP  (cytoplasm)
   Genes: YALI0F09229g
   Note: Reaction included due to orthology with S. cerevisiae gene, added by getModelFromHomology

53. nucleoside diphosphate kinase, EC 2.7.4.6
   ATP + dIDP ⇌ ADP + dITP  (cytoplasm)
   Genes: YALI0F09229g
   Note: Reaction included due to orthology with S. cerevisiae gene, added by getModelFromHomology

54. 2'-Deoxyinosine-5'-triphosphate pyrophosphohydrolase, EC 3.6.1.19
   dITP + H2O → diphosphate + H+ + 2'-deoxyinosine-5-phosphate  (cytoplasm)
   Genes: YALI0B22924g
   Note: Reaction included from KEGG

55. nucleoside diphosphate kinase, EC 2.7.4.6
   ATP + dUDP ⇌ ADP + dUTP  (cytoplasm)
   Genes: YALI0F09229g
   Note: Reaction included due to orthology with S. cerevisiae gene, added by getModelFromHomology

56. nucleoside triphosphatase, EC 3.6.1.5
   GTP + H2O → GDP + H+ + phosphate  (cytoplasm)
   Genes: YALI0C19712g
   Evidence: PMID 10409709
   Note: Reaction included due to orthology and bidirectional BLAST with S. cerevisiae gene, added by getModelFromHomology

57. nucleoside-diphosphate kinase (ATP:UDP), EC 2.7.4.6
   ATP + UDP → ADP + UTP  (cytoplasm)
   Genes: YALI0F09229g
   Note: Reaction included due to orthology with S. cerevisiae gene, added by getModelFromHomology

58. nucleoside triphosphatase, EC 3.6.1.5
   H2O + UTP → H+ + phosphate + UDP  (cytoplasm)
   Genes: YALI0C19712g
   Evidence: PMID 10409709
   Note: Reaction included due to orthology and bidirectional BLAST with S. cerevisiae gene, added by getModelFromHomology

59. phosphoglucomutase, EC 5.4.2.2
   D-glucose 6-phosphate ⇌ D-glucose 1-phosphate  (cytoplasm)
   Genes: YALI0E02090g
   Evidence: PMID 18042468, 8119301
   Note: Reaction included due to orthology and bidirectional BLAST with S. cerevisiae gene, added by getModelFromHomology

60. purine-nucleoside phosphorylase, EC 2.4.2.1, 2.4.2.28, 3.2.2.3
   nicotinamide ribose + phosphate → alpha-D-ribose 1-phosphate + H+ + nicotinamide  (cytoplasm)
   Genes: YALI0F03597g and YALI0B13420g and YALI0F30129g
   Evidence: PMID 17482543
   Note: Reaction included due to orthology and bidirectional BLAST with S. cerevisiae gene, added by getModelFromHomology

61. guanosine phosphorylase, EC 2.4.2.1
   guanosine + phosphate ⇌ alpha-D-ribose 1-phosphate + guanine  (mitochondrion)
   Genes: YALI0F30129g
   Evidence: PMID 23670538
   Note: Reaction included due to orthology and bidirectional BLAST with S. cerevisiae gene, added by getModelFromHomology

62. pyruvate kinase, EC 2.7.1.40
   ADP + H+ + phosphoenolpyruvate → ATP + pyruvate  (cytoplasm)
   Genes: YALI0F09185g
   Evidence: PMID 6185493
   Note: Reaction included due to orthology and bidirectional BLAST with S. cerevisiae gene, added by getModelFromHomology

63. ribonucleotide reductase, EC 1.17.4.1
   ADP + TRX1 → dADP + H2O + TRX1 disulphide  (cytoplasm)
   Genes: YALI0B03630g or YALI0D03333g or YALI0F31735g

64. ribonucleotide reductase, EC 1.17.4.1
   ADP + TRX1 → dADP + H2O + TRX1 disulphide  (nucleus)
   Genes: YALI0B03630g or YALI0D03333g or YALI0F31735g

65. ribonucleotide reductase, EC 1.17.4.1
   CDP + TRX1 → dCDP + H2O + TRX1 disulphide  (nucleus)
   Genes: YALI0B03630g or YALI0D03333g or YALI0F31735g

66. ribonucleotide reductase, EC 1.17.4.1
   GDP + TRX1 → dGDP + H2O + TRX1 disulphide  (cytoplasm)
   Genes: YALI0B03630g or YALI0D03333g or YALI0F31735g

67. deoxyguanylate kinase (dGMP:ATP), EC 2.7.4.8
   ATP + dGMP ⇌ ADP + dGDP  (cytoplasm)
   Genes: YALI0C16434g
   Note: Reaction included due to orthology with S. cerevisiae gene, added by getModelFromHomology

68. nucleoside diphosphate kinase, EC 2.7.4.6
   ATP + dGDP → ADP + dGTP  (cytoplasm)
   Genes: YALI0F09229g
   Note: Reaction included due to orthology with S. cerevisiae gene, added by getModelFromHomology

69. 2'-Deoxyguanosine 5'-triphosphate diphosphohydrolase, EC 3.6.1.19
   dGTP + H2O → dGMP + diphosphate + H+  (cytoplasm)
   Genes: YALI0B22924g
   Note: Reaction included from KEGG

70. ribonucleotide reductase, EC 1.17.4.1
   GDP + TRX1 → dGDP + H2O + TRX1 disulphide  (nucleus)
   Genes: YALI0B03630g or YALI0D03333g or YALI0F31735g

71. sulfate adenylyltransferase, EC 2.7.7.4
   ATP + H+ + sulphate → 5'-adenylyl sulfate + diphosphate  (cytoplasm)
   Genes: YALI0B08184g
   Evidence: PMID 197388
   Note: Reaction included due to orthology and bidirectional BLAST with S. cerevisiae gene, added by getModelFromHomology

72. adenylyl-sulfate kinase, EC 2.7.1.25
   5'-adenylyl sulfate + ATP → 3'-phospho-5'-adenylyl sulfate + ADP + H+  (cytoplasm)
   Genes: YALI0E00418g
   Evidence: PMID 1654509
   Note: Reaction included due to orthology with S. cerevisiae gene, added by getModelFromHomology

73. ADP-ribose ribophosphohydrolase, EC 3.6.1.13
   H2O + ADP-ribose → AMP + 2 H+ + ribose-5-phosphate  (cytoplasm)
   Genes: YALI0F26125g
   Note: Reaction curated by previous model reconstruction (iNL895, iYL619_PCP, etc.)

74. GTP diphosphohydrolase (diphosphate-forming);, EC 3.6.1.19
   GTP + H2O → diphosphate + GMP + H+  (cytoplasm)
   Genes: YALI0B22924g
   Note: Reaction included from KEGG

75. GTP diphosphate-lyase (cyclizing; 3',5'-cyclic-GMP-forming), EC 4.6.1.1
   GTP + H2O → 3',5'-cyclic GMP + diphosphate + H+  (cytoplasm)
   Genes: YALI0B18759g
   Note: Reaction included from KEGG

76. 3',5'-cyclic-nucleotide phosphodiesterase, EC 3.1.4.53
   3',5'-cyclic GMP + H2O → GMP + H+  (cytoplasm)
   Genes: YALI0A08041g
   Note: Reaction included due to orthology with S. cerevisiae gene, added by getModelFromHomology

77. nucleoside diphosphatase, EC 3.6.1.5
   CDP + H2O → CMP + H+ + phosphate  (cytoplasm)
   Genes: YALI0C19712g
   Note: Reaction included due to orthology and bidirectional BLAST with S. cerevisiae gene, added by getModelFromHomology

78. nucleoside diphosphatase, EC 3.6.1.5
   H2O + IDP → H+ + IMP + phosphate  (cytoplasm)
   Genes: YALI0C19712g
   Note: Reaction included due to orthology and bidirectional BLAST with S. cerevisiae gene, added by getModelFromHomology

79. nucleoside diphosphate kinase, EC 2.7.4.6
   ATP + CDP → ADP + CTP  (cytoplasm)
   Genes: YALI0F09229g
   Note: Reaction included due to orthology with S. cerevisiae gene, added by getModelFromHomology

80. nucleoside triphosphatase, EC 3.6.1.5
   CTP + H2O → CDP + H+ + phosphate  (cytoplasm)
   Genes: YALI0C19712g
   Note: Reaction included due to orthology and bidirectional BLAST with S. cerevisiae gene, added by getModelFromHomology

81. ribonucleotide reductase, EC 1.17.4.1
   CDP + TRX1 → dCDP + H2O + TRX1 disulphide  (cytoplasm)
   Genes: YALI0B03630g or YALI0D03333g or YALI0F31735g

82. nucleoside diphosphate kinase, EC 2.7.4.6
   ATP + dCDP → ADP + dCTP  (cytoplasm)
   Genes: YALI0F09229g
   Note: Reaction included due to orthology with S. cerevisiae gene, added by getModelFromHomology

83. nucleoside diphosphate kinase, EC 2.7.4.6
   ATP + IDP → ADP + ITP  (cytoplasm)
   Genes: YALI0F09229g
   Note: Reaction included due to orthology with S. cerevisiae gene, added by getModelFromHomology

84. nucleoside triphosphatase, EC 3.6.1.5
   H2O + ITP → H+ + IDP + phosphate  (cytoplasm)
   Genes: YALI0C19712g
   Note: Reaction included due to orthology and bidirectional BLAST with S. cerevisiae gene, added by getModelFromHomology

85. Inosine 5'-triphosphate pyrophosphohydrolase, EC 3.6.1.19
   H2O + ITP → diphosphate + H+ + IMP  (cytoplasm)
   Genes: YALI0B22924g
   Note: Reaction included from KEGG

Genes: YALI0A08041g, YALI0E32527g, YALI0E11913g, YALI0F30019g, YALI0D05797g, YALI0F23463g, YALI0E11495g, YALI0B18759g, YALI0B00704g, YALI0F26521g, YALI0B17402g, YALI0E28963g, YALI0E00418g, YALI0D18337g, YALI0F23243g, YALI0E32736g, YALI0F30349g, YALI0B22066g, YALI0C16434g, YALI0D03069g, YALI0B16104g, YALI0E25740g, YALI0E16753g, YALI0D21530g, YALI0D24409g, YALI0C19712g, YALI0F09229g, YALI0F21010g, YALI0E02090g, YALI0E02244g, YALI0E33033g, YALI0B23188g, YALI0B15304g, YALI0E32351g, YALI0B00836g, YALI0F25047g, YALI0B13552g, YALI0F03597g, YALI0B13420g, YALI0F30129g, YALI0F09185g, YALI0B03630g, YALI0D03333g, YALI0F31735g, YALI0B08184g, YALI0F06710g, YALI0F26125g, YALI0A06974g, YALI0F09251g, YALI0F22605g, YALI0A01111g, YALI0B22924g